One subsystem of 407148.6 (emmamglass/PATHGENN), a genome-scale metabolic model of Campylobacter jejuni subsp. jejuni 81116: 10 reactions and 18 genes.
The model file names no subsystems; reactions are grouped by the subsystem or pathway that their identifiers have in BiGG, VMH, KEGG or MetaCyc, so a group may be only a fragment of its pathway.
Identifiers like cju:C8J_0493 are KEGG genes, often of other species, which seem to stand in for this genome's matching genes.

- L-Malate + NAD <=> Oxaloacetate + NADH + H+ in the cytosol. Malate Dehydrogenase (Nad) (EC 1.1.1.299, 1.1.1.37), encoded by cju:C8J_0493.
- H2O + Acetyl-CoA + Oxaloacetate => Citrate + CoA + H+ in the cytosol. Citrate Synthase (EC 2.3.3.1, 2.3.3.16, 2.3.3.3), encoded by sat:SYN_02536 or cje:Cj1682c.
- Citrate <=> H2O + cis-Aconitate in the cytosol. Aconitate Hydratase (EC 4.2.1.3, 4.2.1.4), encoded by cju:C8J_0782.
- cis-Aconitate + H2O <=> Isocitrate in the cytosol. Aconitate Hydratase, Cytoplasmic, Putative / Citrate Hydro-Lyase/Aconitase, Putative (EC 4.2.1.3), encoded by cju:C8J_0782.
- Isocitrate + NADP <=> NADPH + H+ + Oxalosuccinate in the cytosol. Isocitrate:Nadp+ Oxidoreductase (EC 1.1.1.42), encoded by cju:C8J_0492.
- Oxalosuccinate + H+ => CO2 + 2-Oxoglutarate in the cytosol. IDH (ambiguous) (EC 1.1.1.42, 4.1.1.-), encoded by cju:C8J_0492.
- Succinate + Q <=> Fumarate + QH2 in the cytosol. Complex_II (EC 1.3.5.1), encoded by cje:Cj0408 or cju:C8J_0412 or cje:Cj0410 or cjj:CJJ81176_0464 or cju:C8J_0414 or cln:UPTC3659_0419 or cje:Cj0409.
- L-Malate <=> H2O + Fumarate in the cytosol. Fumarate Hydratase (EC 4.2.1.2), encoded by ccv:CCV52592_0433 or cju:C8J_1282.
- H2CO3 + ATP + Pyruvate => ADP + Phosphate + Oxaloacetate + H+ in the cytosol. Pyruvic Carboxylase (EC 6.4.1.1), encoded by cju:C8J_0870 or cje:Cj1037c.
- ATP + CoA + Succinate <=> ADP + Phosphate + Succinyl-CoA in the cytosol. Succinate Thiokinase (EC 6.2.1.5), encoded by cju:C8J_0494 or cjj:CJJ81176_0559.

Subsystem: Citrate cycle (TCA cycle)